Cyanoamino acid metabolism - Stutzerimonas stutzeri ATCC 17588 = LMG 11199
KEGG pathway psz00460
Organism: Stutzerimonas stutzeri ATCC 17588 = LMG 11199 (Prokaryotes > Bacteria > other Gammaproteobacteria > Stutzerimonas)
Genes are placed on KEGG's reference pathway by orthology. The organism may not use every step.
Class: Metabolism > Metabolism of other amino acids

Reactions:
L-Asparagine => L-Aspartate. L-Asparagine + H2O <=> L-Aspartate + Ammonia (R00485, EC 3.5.1.1). Catalysed by L-asparaginase: ansA (PSTAB_0257).
3-Cyano-L-alanine => gamma-Glutamyl-beta-cyanoalanine. 3-Cyano-L-alanine + L-Glutamate <=> gamma-Glutamyl-beta-cyanoalanine + H2O (R03970, EC 2.3.2.2). Catalysed by gamma-glutamyltranspeptidase / glutathione hydrolase: PSTAB_2893, PSTAB_3964.
3-Aminopropiononitrile => gamma-Glutamyl-beta-aminopropiononitrile. 3-Aminopropiononitrile + L-Glutamate <=> gamma-Glutamyl-beta-aminopropiononitrile + H2O (R03971, EC 2.3.2.2). Catalysed by gamma-glutamyltranspeptidase / glutathione hydrolase: PSTAB_2893, PSTAB_3964.
Dhurrin => (S)-4-Hydroxymandelonitrile. Dhurrin + H2O <=> (S)-4-Hydroxymandelonitrile + beta-D-Glucose (R10035, EC 3.2.1.21). Catalysed by beta-glucosidase: bglX (PSTAB_2711).
Glycine <=> L-Serine. 5,10-Methylenetetrahydrofolate + Glycine + H2O <=> Tetrahydrofolate + L-Serine (R00945, EC 2.1.2.1). Catalysed by glycine hydroxymethyltransferase: glyA (PSTAB_0835).
Prunasin => Mandelonitrile. Prunasin + H2O <=> Mandelonitrile + D-Glucose (R02558, EC 3.2.1.21). Catalysed by beta-glucosidase: bglX.
Amygdalin => Prunasin. Prunasin + D-Glucose <=> Amygdalin + H2O (R02985, EC 3.2.1.21). Catalysed by beta-glucosidase: bglX.
Lotaustralin => (2R)-2-Hydroxy-2-methylbutanenitrile. Lotaustralin + H2O <=> (2R)-2-Hydroxy-2-methylbutanenitrile + beta-D-Glucose (R10039, EC 3.2.1.21). Catalysed by beta-glucosidase: bglX.
Linamarin => Acetone cyanohydrin. Linamarin + H2O <=> Acetone cyanohydrin + beta-D-Glucose (R10040, EC 3.2.1.21). Catalysed by beta-glucosidase: bglX.
